One subsystem of 446.995 (emmamglass/PATHGENN), a genome-scale metabolic model of Legionella pneumophila: 4 reactions and 5 genes.
The model file names no subsystems; reactions are grouped by the subsystem or pathway that their identifiers have in BiGG, VMH, KEGG or MetaCyc, so a group may be only a fragment of its pathway.
Identifiers like frf:LO80_06760 are KEGG genes, often of other species, which seem to stand in for this genome's matching genes.

reaction | equation | compartment | EC | gene rule | PMID
thiosulfate:cyanide sulfurtranserase | HCN + H2S2O3 <-> Thiocyanate + H+ + Sulfite | cytosol | 2.8.1.1 | frf:LO80_06760 or ipo:Ilyop_2771 or mara:D0851_11880 | -
alkanesulfonate, reduced-FMN:oxygen oxidoreductase | Alkanesulfonate + O2 + FMNH2 <-> H2O + FMN + Sulfite + RCHO | cytosol | 1.14.14.5 | pam:PANA_1376 | -
L-Homocysteine Hydrogen-Sulfide-Lyase (Deaminating; 2-Oxobutanoate-Forming) | H2O + Homocysteine -> NH3 + H+ + 2-Oxobutyrate + H2S | cytosol | 4.4.1.2 | - | -
hydrogen-sulfide:flavocytochrome c oxidoreductase | 2 Cytochrome c3+ + H2S <-> S + 2 Cytochrome c2+ + H+ | cytosol | 1.8.2.3 | adh:CK627_11995 | -

Genes: adh:CK627_11995, frf:LO80_06760, ipo:Ilyop_2771, mara:D0851_11880, pam:PANA_1376

Subsystem: Sulfur metabolism